Cardiolipin Biosynthesis CL(8:0/13:0/i-24:0/25:0) (SMP0307152)

Organism: Mus musculus
Category: Metabolite Pathway / Metabolic

Description
Cardiolipin (CL) is an important component of the inner mitochondrial membrane where it constitutes about 20% of the total lipid composition. It is essential for the optimal function of numerous enzymes that are involved in mitochondrial energy metabolism (Wikipedia). Cardiolipin biosynthesis occurs mainly in the mitochondria, but there also exists an alternative synthesis route for CDP-diacylglycerol that takes place in the endoplasmic reticulum. This second route may supplement this pathway. All membrane-localized enzymes are coloured dark green in the image. First, dihydroxyacetone phosphate (or glycerone phosphate) from glycolysis is used by the cytosolic enzyme glycerol-3-phosphate dehydrogenase [NAD(+)] to synthesize sn-glycerol 3-phosphate. Second, the mitochondrial outer membrane enzyme glycerol-3-phosphate acyltransferase esterifies an acyl-group to the sn-1 position of sn-glycerol 3-phosphate to form 1-acyl-sn-glycerol 3-phosphate (lysophosphatidic acid or LPA). Third, the enzyme 1-acyl-sn-glycerol-3-phosphate acyltransferase converts LPA into phosphatidic acid (PA or 1,2-diacyl-sn-glycerol 3-phosphate) by esterifying an acyl-group to the sn-2 position of the glycerol backbone. PA is then transferred to the inner mitochondrial membrane to continue cardiolipin synthesis. Fourth, magnesium-dependent phosphatidate cytidylyltransferase catalyzes the conversion of PA into CDP-diacylglycerol. Fifth, CDP-diacylglycerol--glycerol-3-phosphate 3-phosphatidyltransferase synthesizes phosphatidylglycerophosphate (PGP). Sixth, phosphatidylglycerophosphatase and protein-tyrosine phosphatase dephosphorylates PGP to form phosphatidylglycerol (PG). Last, cardiolipin synthase catalyzes the synthesis of cardiolipin by transferring a phosphatidyl group from a second CDP-diacylglycerol to PG. It requires a divalent metal cation cofactor.

Reactions among these elements
1. Dihydroxyacetone phosphate + NADH => Glycerol 3-phosphate + NAD; catalyst: Glycerol-3-phosphate dehydrogenase [NAD(+)], cytoplasmic (Gpd1)
2. Octanoyl-CoA + Glycerol 3-phosphate => Coenzyme A + LysoPA(8:0/0:0); catalyst: Glycerol-3-phosphate acyltransferase (Gpam)
3. LysoPA(8:0/0:0) + Tridecanoyl-CoA => Coenzyme A + PA(8:0/13:0); catalyst: 1-Acyl-sn-glycerol-3-phosphate acyltransferase epsilon

Proteins
Glycerol-3-phosphate dehydrogenase [NAD(+)], cytoplasmic (Gpd1, P13707); Glycerol-3-phosphate dehydrogenase [NAD(+)], cytoplasmic (Gpd1, Q5DTS5); 1-Acyl-sn-glycerol-3-phosphate acyltransferase epsilon (Agpat5, Q9D1E8); 1-acyl-sn-glycerol-3-phosphate acyltransferase epsilon (Agpat5, Q8CGN6); Phosphatidate cytidylyltransferase 2 (Cds2, Q99L43); Phosphatidate cytidylyltransferase 2 (Cds2, Q6NSU1); CDP-diacylglycerol--glycerol-3-phosphate 3-phosphatidyltransferase, mitochondrial (Pgs1, Q8BHF7); CDP-diacylglycerol--glycerol-3-phosphate 3-phosphatidyltransferase, mitochondrial (Pgs1, Q8R4R7); Phosphatidylglycerophosphatase and protein-tyrosine phosphatase 1 (Ptpmt1, Q66GT5); Phosphatidylglycerophosphatase and protein-tyrosine phosphatase 1 (Ptpmt1, Q9D622); Glycerol-3-phosphate acyltransferase; Cardiolipin synthase

Genes in the diagram
Gpam, Crls1

Metabolites
Coenzyme A; Cytidine monophosphate; Cytidine triphosphate; Dihydroxyacetone phosphate; Glycerol 3-phosphate; Hydrogen Ion; LysoPA(8:0/0:0); NAD; NADH; Octanoyl-CoA; PA(8:0/13:0); PG(16:0/16:0); Phosphate; Pyrophosphate; Tridecanoyl-CoA; Water

References
PMID 3027100, PMID 3755721, PMID 3015943, PMID 1721057, PMID 16682971, PMID 16141072